One subsystem of R_gnavus (DriesClose/Validation-PaRMMoSaHN), a genome-scale metabolic model of an organism or community that the file does not name: 17 reactions and 4 genes.

1. ATP:2'-deoxy-5-hydroxymethylcytidine-5'-diphosphate phosphotransferase, EC 2.7.4.6
   ATP + 2'-Deoxy-5-hydroxymethylcytidine-5'-diphosphate <=> ADP + 2'-Deoxy-5-hydroxymethylcytidine-5'-triphosphate  (cytosol)
   Genes: BPNJPA_00845
   KEGG R00139; MetaNetX MNXR106405

2. ATP:UDP phosphotransferase, EC 2.7.4.6
   ATP + UDP <=> ADP + UTP  (cytosol)
   Genes: BPNJPA_00845
   KEGG R00156; MetaNetX MNXR101935

3. UTP:ammonia ligase(ADP-forming), EC 6.3.4.2
   NH3 + ATP + UTP => Phosphate + 2 H+ + ADP + CTP  (cytosol)
   Genes: BPNJPA_04815
   KEGG R00571; MetaNetX MNXR96944

4. ATP:CDP phosphotransferase, EC 2.7.4.6
   ATP + CDP <=> ADP + CTP  (cytosol)
   Genes: BPNJPA_00845
   KEGG R00570; MetaNetX MNXR101936

5. UTP:L-glutamine amido-ligase (ADP-forming), EC 6.3.4.2
   H2O + ATP + L-Glutamine + UTP => Phosphate + 2 H+ + ADP + L-Glutamate + CTP  (cytosol)
   Genes: BPNJPA_04815
   KEGG R00573; MetaNetX MNXR96945

6. ATP:UMP phosphotransferase, EC 2.7.4.22, 2.7.4.14, 2.7.4.5
   H+ + ATP + UMP <=> ADP + UDP  (cytosol)
   Genes: BPNJPA_10650
   KEGG R00158; MetaNetX MNXR105118

7. ATP:GDP phosphotransferase, EC 2.7.4.6
   ATP + GDP <=> ADP + GTP  (cytosol)
   Genes: BPNJPA_00845
   KEGG R00330; MetaNetX MNXR96119

8. ATP:nucleoside-diphosphate phosphotransferase, EC 2.7.4.6
   ATP + NDP <=> ADP + NTP  (cytosol)
   Genes: BPNJPA_00845
   KEGG R00331; MetaNetX MNXR106478

9. ATP:CMP phosphotransferase, EC 2.7.4.22, 2.7.4.14, 2.7.4.5
   H+ + ATP + CMP => ADP + CDP  (cytosol)
   Genes: BPNJPA_07150 or BPNJPA_10650
   KEGG R00512; MetaNetX MNXR97047

10. ATP:IDP phosphotransferase, EC 2.7.4.6
   ATP + IDP <=> ADP + ITP  (cytosol)
   Genes: BPNJPA_00845
   KEGG R00722; MetaNetX MNXR101941

11. ATP:dADP phosphotransferase, EC 2.7.4.6
   ATP + dADP <=> ADP + dATP  (cytosol)
   Genes: BPNJPA_00845
   KEGG R01137; MetaNetX MNXR101940

12. ATP:dCMP phosphotransferase, EC 2.7.4.22, 2.7.4.14, 2.7.4.5
   H+ + ATP + dCMP <=> ADP + dCDP  (cytosol)
   Genes: BPNJPA_07150 or BPNJPA_10650
   KEGG R01665; MetaNetX MNXR97053

13. ATP:dCDP phosphotransferase, EC 2.7.4.6
   ATP + dCDP <=> ADP + dCTP  (cytosol)
   Genes: BPNJPA_00845
   KEGG R02326; MetaNetX MNXR101939

14. ATP:dGDP phosphotransferase, EC 2.7.4.6
   ATP + dGDP <=> ADP + dGTP  (cytosol)
   Genes: BPNJPA_00845
   KEGG R01857; MetaNetX MNXR96118

15. ATP:dTDP phosphotransferase, EC 2.7.4.6
   ATP + dTDP <=> ADP + TTP  (cytosol)
   Genes: BPNJPA_00845
   KEGG R02093; MetaNetX MNXR101937

16. ATP:dUDP phosphotransferase, EC 2.7.4.6
   ATP + dUDP <=> ADP + dUTP  (cytosol)
   Genes: BPNJPA_00845
   KEGG R02331; MetaNetX MNXR101938

17. ATP:dIDP phosphotransferase, EC 2.7.4.6
   ATP + dIDP <=> ADP + dITP  (cytosol)
   Genes: BPNJPA_00845
   KEGG R03530; MetaNetX MNXR101934

Subsystem: UTP and CTP de novo biosynthesis